Organism: Rattus norvegicus
Category: Metabolic

Description:
A triglyceride (TG, triacylglycerol, TAG, or triacylglyceride) is an ester derived from glycerol and three fatty acids. Triglycerides are the main constituents of body fat in humans and other animals, as well as vegetable fat. They are also present in the blood to enable the bidirectional transference of adipose fat and blood glucose from the liver, and are a major component of human skin oils (Wikipedia). De novo biosynthesis of triglycerides is also known as the phosphatidic acid pathway, and it is mainly associated with the liver and adipose tissue. All membrane-localized enzymes are coloured dark green in the image. First, dihydroxyacetone phosphate (or glycerone phosphate) from glycolysis is used by the cytosolic enzyme glycerol-3-phosphate dehydrogenase [NAD(+)] to synthesize sn-glycerol 3-phosphate. Second, the mitochondrial outer membrane enzyme glycerol-3-phosphate acyltransferase esterifies an acyl-group to the sn-1 position of sn-glycerol 3-phosphate to form 1-acyl-sn-glycerol 3-phosphate (lysophosphatidic acid or LPA). The next three steps are localized to the endoplasmic reticulum membrane. The enzyme 1-acyl-sn-glycerol-3-phosphate acyltransferase converts LPA into phosphatidic acid (1,2-diacyl-sn-glycerol 3-phosphate) by esterifying an acyl-group to the sn-2 position of the glycerol backbone. Next, magnesium-dependent phosphatidate phosphatase catalyzes the conversion of phosphatidic acid into diacylglycerol. Last, the enzyme diacylglycerol O-acyltransferase synthesizes triacylglycerol from diacylglycerol and a fatty acyl-CoA.

Reactions and transport:
1. NADH + Dihydroxyacetone phosphate + Hydrogen Ion => NAD + Glycerol 3-phosphate; enzyme: Glycerol-3-phosphate dehydrogenase [NAD(+)], cytoplasmic (Gpd1l)
2. Anteisopentacosanoyl-CoA + Glycerol 3-phosphate => Coenzyme A + LPA(a-25:0/0:0); enzyme: Glycerol-3-phosphate acyltransferase 2, mitochondrial (Gpat2)
3. Transport: LPA(a-25:0/0:0) [Mitochondrial Outer Membrane] => LPA(a-25:0/0:0) [Endoplasmic Reticulum Membrane]
4. LPA(a-25:0/0:0) + Isononadecanoyl-CoA => Coenzyme A + PA(a-25:0/i-19:0); enzyme: 1-acylglycerol-3-phosphate O-acyltransferase 1
5. Water + PA(a-25:0/i-19:0) => DG(a-25:0/i-19:0/0:0) + Phosphate; enzyme: Lipin 2
6. Isoheneicosanoyl-CoA + DG(a-25:0/i-19:0/0:0) => Coenzyme A + TG(a-25:0/i-19:0/i-21:0); enzyme: Diacylglycerol O-acyltransferase (Dgat1)

Linked pathways:
Glycolysis via Dihydroxyacetone phosphate

Proteins:
Glycerol-3-phosphate dehydrogenase [NAD(+)] (Gpd1l, D3ZAP9); Glycerol-3-phosphate acyltransferase 2, mitochondrial (Gpat2, D3ZI76); 1-acylglycerol-3-phosphate O-acyltransferase 1; Lipin 2; Diacylglycerol O-acyltransferase 1 (Dgat1, Q9ERM3)

Metabolites:
Anteisopentacosanoyl-CoA; Coenzyme A; DG(a-25:0/i-19:0/0:0); Dihydroxyacetone phosphate; Glycerol 3-phosphate; Hydrogen Ion; Isoheneicosanoyl-CoA; Isononadecanoyl-CoA; LPA(a-25:0/0:0); NAD; NADH; PA(a-25:0/i-19:0); Phosphate; TG(a-25:0/i-19:0/i-21:0); Water

Pathway: De Novo Triacylglycerol Biosynthesis TG(a-25:0/i-19:0/i-21:0) (SMP0107224, PW108265)